Cardiolipin Biosynthesis CL(a-13:0/i-17:0/18:0/18:0) (PW605651)

Organism: Bos taurus
Category: Metabolic
Propagated by homology from PW468731

Description
Cardiolipin (CL) is an important component of the inner mitochondrial membrane where it constitutes about 20% of the total lipid composition. It is essential for the optimal function of numerous enzymes that are involved in mitochondrial energy metabolism (Wikipedia). Cardiolipin biosynthesis occurs mainly in the mitochondria, but there also exists an alternative synthesis route for CDP-diacylglycerol that takes place in the endoplasmic reticulum. This second route may supplement this pathway. All membrane-localized enzymes are coloured dark green in the image. First, dihydroxyacetone phosphate (or glycerone phosphate) from glycolysis is used by the cytosolic enzyme glycerol-3-phosphate dehydrogenase [NAD(+)] to synthesize sn-glycerol 3-phosphate. Second, the mitochondrial outer membrane enzyme glycerol-3-phosphate acyltransferase esterifies an acyl-group to the sn-1 position of sn-glycerol 3-phosphate to form 1-acyl-sn-glycerol 3-phosphate (lysophosphatidic acid or LPA). Third, the enzyme 1-acyl-sn-glycerol-3-phosphate acyltransferase converts LPA into phosphatidic acid (PA or 1,2-diacyl-sn-glycerol 3-phosphate) by esterifying an acyl-group to the sn-2 position of the glycerol backbone. PA is then transferred to the inner mitochondrial membrane to continue cardiolipin synthesis. Fourth, magnesium-dependent phosphatidate cytidylyltransferase catalyzes the conversion of PA into CDP-diacylglycerol. Fifth, CDP-diacylglycerol--glycerol-3-phosphate 3-phosphatidyltransferase synthesizes phosphatidylglycerophosphate (PGP). Sixth, phosphatidylglycerophosphatase and protein-tyrosine phosphatase dephosphorylates PGP to form phosphatidylglycerol (PG). Last, cardiolipin synthase catalyzes the synthesis of cardiolipin by transferring a phosphatidyl group from a second CDP-diacylglycerol to PG. It requires a divalent metal cation cofactor.

Proteins
Glycerol-3-phosphate dehydrogenase [NAD(+)], cytoplasmic (GPD1, Q5EA88); Glycerol-3-phosphate dehydrogenase [NAD(+)], cytoplasmic (GPD1, Q2HJE6); Phosphatidate cytidylyltransferase 2 (CDS2, A0JNC1); CDP-diacylglycerol--glycerol-3-phosphate 3-phosphatidyltransferase, mitochondrial (PGS1, Q2KJ28); Glycerol-3-phosphate acyltransferase; 1-Acyl-sn-glycerol-3-phosphate acyltransferase epsilon; Phosphatidylglycerophosphatase and protein-tyrosine phosphatase 1; Cardiolipin synthase

Genes in the diagram
GPAM, AGPAT4, PTPMT1, CRLS1

Metabolites
Anteisotridecanoyl-CoA; CDP-DG(18:0/18:0); CDP-DG(a-13:0/i-17:0); Coenzyme A; Cytidine monophosphate; Cytidine triphosphate; Dihydroxyacetone phosphate; Glycerol 3-phosphate; Hydrogen Ion; Isoheptadecanoyl-CoA; LysoPA(a-13:0/0:0); NAD; NADH; PA(a-13:0/i-17:0); PG(16:0/16:0); PGP(a-13:0/i-17:0); Phosphate; Pyrophosphate; Water

Reactions among these elements
1. Dihydroxyacetone phosphate + NADH => Glycerol 3-phosphate + NAD; enzyme: Glycerol-3-phosphate dehydrogenase [NAD(+)], cytoplasmic (GPD1)
2. Anteisotridecanoyl-CoA + Glycerol 3-phosphate => Coenzyme A + LysoPA(a-13:0/0:0); enzyme: Glycerol-3-phosphate acyltransferase
3. LysoPA(a-13:0/0:0) + Isoheptadecanoyl-CoA => PA(a-13:0/i-17:0) + Coenzyme A; enzyme: 1-Acyl-sn-glycerol-3-phosphate acyltransferase epsilon
4. Cytidine triphosphate + PA(a-13:0/i-17:0) => Pyrophosphate + CDP-DG(a-13:0/i-17:0); enzyme: Phosphatidate cytidylyltransferase 2
5. CDP-DG(a-13:0/i-17:0) + Glycerol 3-phosphate => PGP(a-13:0/i-17:0) + Cytidine monophosphate; enzyme: CDP-diacylglycerol--glycerol-3-phosphate 3-phosphatidyltransferase, mitochondrial